AGORA2 Pseudomonas fragi B25: Ubiquinone and other terpenoid-quinone biosynthesis
Organism: Pseudomonas fragi B25
17 reactions and 7 genes.
Reactions are grouped by the subsystem they have in other AGORA2 strains.

1. oxidoreductase, EC 1.14.13.-
   2-Octaprenyl-3-methyl-6-methoxy-1,4-benzoquinone + Nicotinamide adenine dinucleotide phosphate - reduced + O2 => Water + Nicotinamide adenine dinucleotide phosphate + 2-Octaprenyl-3-methyl-5-hydroxy-6-methoxy-1,4-benzoquinone  (cytoplasm)
   Genes: O5A_RS0120310

2. 3-demethylubiquinone-9 3-o-methyltransferase, EC 2.1.1.64
   S-Adenosyl-L-methionine + 2-Octaprenyl-3-methyl-5-hydroxy-6-methoxy-1,4-benzoquinone <=> S-Adenosyl-L-homocysteine + Ubiquinone-8  (cytoplasm)
   Genes: O5A_RS0105800

3. S-adenosylmethione:2-demthylmenaquinone methyltransferase (menaquinone 7), reversed, EC 2.1.1.163
   S-Adenosyl-L-homocysteine + proton + Menaquinone 7 => 2-Demethylmenaquinone 7 + S-Adenosyl-L-methionine  (cytoplasm)

4. 1,4-dihydroxy-2-naphthoate polyprenyltransferase, EC 2.5.1.74
   2-Demethylmenaquinone 7 + Carbon dioxide + Nicotinamide adenine dinucleotide - reduced + Diphosphate => 1,4-Dihydroxy-2-naphthoate + all-trans-Heptaprenyl diphosphate + Nicotinamide adenine dinucleotide  (cytoplasm)

5. 1,4-dihydroxy-2-naphthoate octaprenyltransferase, EC 2.5.1.74
   1,4-Dihydroxy-2-naphthoate + proton + all-trans-Octaprenyl diphosphate => 2-Demethylmenaquinol 8 + Carbon dioxide + Diphosphate  (cytoplasm)

6. S-adenosylmethione:2-demthylmenaquinole methyltransferase (menaquinone 8), EC 2.1.1.163
   2-Demethylmenaquinol 8 + S-Adenosyl-L-methionine => S-Adenosyl-L-homocysteine + proton + Menaquinol 8  (cytoplasm)

7. 3-Dimethylubiquinonol 3-methyltransferase, EC 2.1.1.64
   2-Octaprenyl-3-methyl-5-hydroxy-6-methoxy-1,4-benzoquinol + S-Adenosyl-L-methionine => S-Adenosyl-L-homocysteine + proton + Ubiquinol-8  (cytoplasm)

8. 2-octaprenyl-6-hydroxyphenol methylase, EC 2.1.1.222, 2.1.1.64
   2-Octaprenyl-6-hydroxyphenol + S-Adenosyl-L-methionine => 2-Octaprenyl-6-methoxyphenol + S-Adenosyl-L-homocysteine + proton  (cytoplasm)
   Genes: O5A_RS0105800

9. 2-octaprenyl-6-methoxyphenol hydroxylase, EC 1.14.13.-
   2-Octaprenyl-6-methoxyphenol + O2 => 2-Octaprenyl-6-methoxy-1,4-benzoquinone + Water  (cytoplasm)
   Genes: O5A_RS0120305

10. 2-octaprenyl-6-methoxyphenol hydroxylase (anaerobic), EC 1.14.13.-
   2-Octaprenyl-6-methoxyphenol + 2 ATP + 3 Water + Nicotinamide adenine dinucleotide => 2-Octaprenyl-6-methoxy-1,4-benzoquinol + 2 ADP + 3 proton + Nicotinamide adenine dinucleotide - reduced + 2 hydrogenphosphate  (cytoplasm)

11. 2-Octaprenyl-6-methoxy-benzoquinol methylase, EC 2.1.1.201
   2-Octaprenyl-6-methoxy-1,4-benzoquinol + S-Adenosyl-L-methionine => 2-Octaprenyl-3-methyl-6-methoxy- 1,4-benzoquinol + S-Adenosyl-L-homocysteine + proton  (cytoplasm)

12. 2-Octaprenyl-3-methyl-6-methoxy-1,4-benzoquinol hydroxylase (anaerobic), EC 1.14.13.-
   2-Octaprenyl-3-methyl-6-methoxy- 1,4-benzoquinol + 2 ATP + 3 Water + Nicotinamide adenine dinucleotide => 2-Octaprenyl-3-methyl-5-hydroxy-6-methoxy-1,4-benzoquinol + 2 ADP + 3 proton + Nicotinamide adenine dinucleotide - reduced + 2 hydrogenphosphate  (cytoplasm)

13. Chorismate pyruvate lyase, EC 4.1.3.40
   chorismate => 4-hydroxybenzoate + Pyruvate  (cytoplasm)

14. Hydroxybenzoate octaprenyltransferase, EC 2.5.1.39
   4-hydroxybenzoate + all-trans-Octaprenyl diphosphate => 3-Octaprenyl-4-hydroxybenzoate + Diphosphate  (cytoplasm)
   Genes: O5A_RS0118655

15. Octaprenyl-hydroxybenzoate decarboxylase, EC 4.1.1.-
   3-Octaprenyl-4-hydroxybenzoate + proton => 2-Octaprenylphenol + Carbon dioxide  (cytoplasm)
   Genes: O5A_RS0120225 or O5A_RS0100560

16. R04987, EC 1.14.13.-
   2-Octaprenylphenol + proton + Nicotinamide adenine dinucleotide phosphate - reduced + O2 => 2-Octaprenyl-6-hydroxyphenol + Water + Nicotinamide adenine dinucleotide phosphate  (cytoplasm)
   Genes: O5A_RS0120985

17. 2-Octaprenylphenol hydroxylase (anaerobic)
   2-Octaprenylphenol + 2 ATP + 3 Water + Nicotinamide adenine dinucleotide => 2-Octaprenyl-6-hydroxyphenol + 2 ADP + 3 proton + Nicotinamide adenine dinucleotide - reduced + 2 hydrogenphosphate  (cytoplasm)

Genes: O5A_RS0120310, O5A_RS0120305, O5A_RS0105800, O5A_RS0118655, O5A_RS0120985, O5A_RS0120225, O5A_RS0100560